Pyrimidine catabolism in Cutibacterium acnes PRP 38
Subsystem of AGORA2 Cutibacterium acnes PRP 38, a genome-scale metabolic model of Cutibacterium acnes PRP 38, version 2.01. It holds 11 reactions and 15 genes.

1. ATP:2-deoxy-5-hydroxymethylcytidine-5-diphosphate phosphotransferase
   2-Deoxy-5-hydroxymethylcytidine-5-diphosphate + ATP <=> 2-Deoxy-5-hydroxymethylcytidine-5-triphosphate + ADP  (cytosol)
   Genes: WP_002523789.1

2. Cytidine Deaminase, EC 3.5.4.5
   Cytidine + H2O + H+ => Ammonium + Uridine  (cytosol)
   Genes: (TICEST70_RS10360 or WP_002514731.1) or TICEST70_RS10295

3. dCMP deaminase irreversible
   dCMP + H2O + H+ => dUMP + Ammonium  (cytosol)
   Genes: TICEST70_RS09415

4. dCTP aminohydrolase (dUMP-forming)
   dCTP + 2 H2O => dUMP + Ammonium + Diphosphate  (cytosol)
   Genes: WP_002514731.1 or TICEST70_RS10360

5. Deoxycytidine Deaminase, EC 3.5.4.5
   Deoxycytidine + H2O + H+ => Deoxyuridine + Ammonium  (cytosol)
   Genes: (WP_002514731.1 or TICEST70_RS10360) or TICEST70_RS10295

6. NAD dependent dihydoorotic acid dehydrogenase
   (S)-dihydroorotate + NAD+ => H+ + NADH + Orotate  (cytosol)
   Genes: 1136877.3.1750_10.peg or 1136877.3.1751_11.peg

7. DUTP Diphosphatase, EC 3.6.1.-, 3.6.1.23, 3.6.1.9
   dUTP + H2O => dUMP + H+ + Diphosphate  (cytosol)
   Genes: (TICEST70_RS02825 or WP_002517815.1) or (TICEST70_RS08135 or WP_002516473.1)

8. Thymidine Phosphorylase, EC 2.4.2.2, 2.4.2.4
   phosphate + Thymidine <=> 2-Deoxy-D-ribose 1-phosphate + Thymine  (cytosol)
   Genes: TICEST70_RS01430 or WP_002516498.1

9. 5, 6-Dihydrothymine:NAD+ Oxidoreductase, EC 1.3.1.1
   H+ + NADH + Thymine => 5,6-dihydrothymine + NAD+  (cytosol)
   Genes: WP_075204478.1

10. P1,P4-Bis(5-nucleosyl)-tetraphosphate nucleotidohydrolase, EC 3.6.1.17
   H2O + P1,P4-Bis(5-uridyl) tetraphosphate; UppppU <=> 2 H+ + UMP + UTP  (cytosol)
   Genes: TICEST70_RS01395

11. 5, 6-Dihydrouracil:NAD+ Oxidoreductase, EC 1.3.1.1
   5,6-dihydrouracil + NAD+ => H+ + NADH + uracil  (cytosol)
   Genes: WP_075204478.1

Genes: WP_002523789.1, TICEST70_RS10360, WP_002514731.1, TICEST70_RS10295, TICEST70_RS09415, 1136877.3.1750_10.peg, 1136877.3.1751_11.peg, TICEST70_RS02825, WP_002517815.1, TICEST70_RS08135, WP_002516473.1, TICEST70_RS01430, WP_002516498.1, TICEST70_RS01395, WP_075204478.1